One subsystem of Andres (Talon-Jost/SynCom), a genome-scale metabolic model of an organism or community that the file does not name: 10 reactions and 19 genes.

- H2O + NADP + p-Hydroxybenzaldehyde ⇌ 2 H+ + NADPH + 4-Hydroxybenzoate in the cytosol. 4-Hydroxybenzaldehyde:NADP+ oxidoreductase (EC 1.2.1.7), encoded by gnl_DSMZ_unitig_0_quiver_consensus_6630116_6631471. KEGG R01294; MetaNetX MNXR106904.
- H2O + NADP + Benzaldehyde ⇌ 2 H+ + NADPH + Benzoate in the cytosol. benzaldehyde:NADP+ oxidoreductase (EC 1.2.1.7), encoded by gnl_DSMZ_unitig_0_quiver_consensus_6630116_6631471. KEGG R01420; MetaNetX MNXR106982.
- NAD + 2-phenylethanol ⇌ H+ + NADH + alpha-Tolualdehyde in the cytosol. Phenylethylalcohol:NAD+ oxidoreductase (EC 1.1.1.1), encoded by gnl_DSMZ_unitig_0_quiver_consensus_1353390_1354496. KEGG R02611; MetaNetX MNXR95722.
- NAD + Tyrosol ⇌ H+ + NADH + 4-Hydroxyphenylacetaldehyde in the cytosol. 4-Hydroxyphenylethanol:NAD+ oxidoreductase (EC 1.1.1.1), encoded by gnl_DSMZ_unitig_0_quiver_consensus_1353390_1354496. KEGG R04304; MetaNetX MNXR108795.
- H2O + NADP + p-Tolualdehyde ⇌ 2 H+ + NADPH + Toluate in the cytosol. p-Methylbenzaldehyde:NADP+ oxidoreductase (EC 1.2.1.28), encoded by gnl_DSMZ_unitig_0_quiver_consensus_1266793_1265372 or gnl_DSMZ_unitig_0_quiver_consensus_1271596_1270181 or gnl_DSMZ_unitig_0_quiver_consensus_2336076_2337554 or gnl_DSMZ_unitig_0_quiver_consensus_240730_242166 or gnl_DSMZ_unitig_0_quiver_consensus_2675802_2677316 or gnl_DSMZ_unitig_0_quiver_consensus_3129301_3130752 or gnl_DSMZ_unitig_0_quiver_consensus_3474543_3475964 or gnl_DSMZ_unitig_0_quiver_consensus_3929091_3930542 or gnl_DSMZ_unitig_0_quiver_consensus_398718_397255 or gnl_DSMZ_unitig_0_quiver_consensus_4062040_4060589 or gnl_DSMZ_unitig_0_quiver_consensus_4098368_4096917 or gnl_DSMZ_unitig_0_quiver_consensus_4192422_4190947 or gnl_DSMZ_unitig_0_quiver_consensus_5575875_5574460 or gnl_DSMZ_unitig_0_quiver_consensus_5932829_5931387 or gnl_DSMZ_unitig_0_quiver_consensus_6231957_6233459 or gnl_DSMZ_unitig_0_quiver_consensus_6529508_6530965 or gnl_DSMZ_unitig_0_quiver_consensus_6630116_6631471 or gnl_DSMZ_unitig_0_quiver_consensus_6859512_6858040. KEGG R05289; MetaNetX MNXR109459.
- H2O + NAD + p-Tolualdehyde ⇌ 2 H+ + NADH + Toluate in the cytosol. Benzaldehyde dehydrogenase (EC 1.2.1.7), encoded by gnl_DSMZ_unitig_0_quiver_consensus_6630116_6631471. MetaNetX MNXR95031.
- H2O + NADP + o-Tolualdehyde ⇌ 2 H+ + NADPH + o-Toluate in the cytosol. rxn03934 (EC 1.2.1.28), encoded by gnl_DSMZ_unitig_0_quiver_consensus_1266793_1265372 or gnl_DSMZ_unitig_0_quiver_consensus_1271596_1270181 or gnl_DSMZ_unitig_0_quiver_consensus_2336076_2337554 or gnl_DSMZ_unitig_0_quiver_consensus_240730_242166 or gnl_DSMZ_unitig_0_quiver_consensus_2675802_2677316 or gnl_DSMZ_unitig_0_quiver_consensus_3129301_3130752 or gnl_DSMZ_unitig_0_quiver_consensus_3474543_3475964 or gnl_DSMZ_unitig_0_quiver_consensus_3929091_3930542 or gnl_DSMZ_unitig_0_quiver_consensus_398718_397255 or gnl_DSMZ_unitig_0_quiver_consensus_4062040_4060589 or gnl_DSMZ_unitig_0_quiver_consensus_4098368_4096917 or gnl_DSMZ_unitig_0_quiver_consensus_4192422_4190947 or gnl_DSMZ_unitig_0_quiver_consensus_5575875_5574460 or gnl_DSMZ_unitig_0_quiver_consensus_5932829_5931387 or gnl_DSMZ_unitig_0_quiver_consensus_6231957_6233459 or gnl_DSMZ_unitig_0_quiver_consensus_6529508_6530965 or gnl_DSMZ_unitig_0_quiver_consensus_6630116_6631471 or gnl_DSMZ_unitig_0_quiver_consensus_6859512_6858040. KEGG R05663; MetaNetX MNXR109745.
- H2O + NADP + m-Tolualdehyde ⇌ 2 H+ + NADPH + m-toluate in the cytosol. rxn03935 (EC 1.2.1.28), encoded by gnl_DSMZ_unitig_0_quiver_consensus_1266793_1265372 or gnl_DSMZ_unitig_0_quiver_consensus_1271596_1270181 or gnl_DSMZ_unitig_0_quiver_consensus_2336076_2337554 or gnl_DSMZ_unitig_0_quiver_consensus_240730_242166 or gnl_DSMZ_unitig_0_quiver_consensus_2675802_2677316 or gnl_DSMZ_unitig_0_quiver_consensus_3129301_3130752 or gnl_DSMZ_unitig_0_quiver_consensus_3474543_3475964 or gnl_DSMZ_unitig_0_quiver_consensus_3929091_3930542 or gnl_DSMZ_unitig_0_quiver_consensus_398718_397255 or gnl_DSMZ_unitig_0_quiver_consensus_4062040_4060589 or gnl_DSMZ_unitig_0_quiver_consensus_4098368_4096917 or gnl_DSMZ_unitig_0_quiver_consensus_4192422_4190947 or gnl_DSMZ_unitig_0_quiver_consensus_5575875_5574460 or gnl_DSMZ_unitig_0_quiver_consensus_5932829_5931387 or gnl_DSMZ_unitig_0_quiver_consensus_6231957_6233459 or gnl_DSMZ_unitig_0_quiver_consensus_6529508_6530965 or gnl_DSMZ_unitig_0_quiver_consensus_6630116_6631471 or gnl_DSMZ_unitig_0_quiver_consensus_6859512_6858040. KEGG R05664; MetaNetX MNXR109746.
- H2O + NAD + m-Tolualdehyde ⇌ 2 H+ + NADH + m-toluate in the cytosol. Benzaldehyde dehydrogenase (EC 1.2.1.7), encoded by gnl_DSMZ_unitig_0_quiver_consensus_6630116_6631471. MetaNetX MNXR94915.
- H2O + NADP + 3-Hydroxybenzaldehyde ⇌ 2 H+ + NADPH + 3-Hydroxybenzoate in the cytosol. 3-hydroxybenzaldehyde:NADP+ oxidoreductase (EC 1.2.1.7), encoded by gnl_DSMZ_unitig_0_quiver_consensus_6630116_6631471. KEGG R07666; MetaNetX MNXR111261.

Genes: gnl_DSMZ_unitig_0_quiver_consensus_6630116_6631471, gnl_DSMZ_unitig_0_quiver_consensus_1353390_1354496, gnl_DSMZ_unitig_0_quiver_consensus_1266793_1265372, gnl_DSMZ_unitig_0_quiver_consensus_1271596_1270181, gnl_DSMZ_unitig_0_quiver_consensus_2336076_2337554, gnl_DSMZ_unitig_0_quiver_consensus_240730_242166, gnl_DSMZ_unitig_0_quiver_consensus_2675802_2677316, gnl_DSMZ_unitig_0_quiver_consensus_3129301_3130752, gnl_DSMZ_unitig_0_quiver_consensus_3474543_3475964, gnl_DSMZ_unitig_0_quiver_consensus_3929091_3930542, gnl_DSMZ_unitig_0_quiver_consensus_398718_397255, gnl_DSMZ_unitig_0_quiver_consensus_4062040_4060589, gnl_DSMZ_unitig_0_quiver_consensus_4098368_4096917, gnl_DSMZ_unitig_0_quiver_consensus_4192422_4190947, gnl_DSMZ_unitig_0_quiver_consensus_5575875_5574460, gnl_DSMZ_unitig_0_quiver_consensus_5932829_5931387, gnl_DSMZ_unitig_0_quiver_consensus_6231957_6233459, gnl_DSMZ_unitig_0_quiver_consensus_6529508_6530965, gnl_DSMZ_unitig_0_quiver_consensus_6859512_6858040

Subsystem: m-cresol degradation